1048264.3 (emmamglass/PATHGENN): One carbon pool by folate
Organism: Streptococcus pyogenes HKU QMH11M0907901
14 reactions and 11 genes.
The model file names no subsystems; reactions are grouped by the subsystem or pathway that their identifiers have in BiGG, VMH, KEGG or MetaCyc, so a group may be only a fragment of its pathway.
Identifiers like spj:MGAS2096_Spy1805 are KEGG genes, often of other species, which seem to stand in for this genome's matching genes.

reaction | equation | compartment | EC | gene rule | PMID
5-Formyltetrahydrofolate:L-glutamate N-formiminotransferase | 5-Formyltetrahydrofolate + L-Glutamate -> N-Formyl-L-glutamate + H+ + Tetrahydrofolate | cytosol | 2.1.2.5 | spj:MGAS2096_Spy1805 or acf:AciM339_1462 | -
10-Formyltetrahydrofolate:L-methionyl-tRNA N-formyltransferase | 10-Formyltetrahydrofolate + L-Methionyl-tRNA <-> N-Formylmethionyl-tRNA + H+ + Tetrahydrofolate | cytosol | 2.1.2.9 | eat:EAT1b_2867 or spj:MGAS2096_Spy1359 or esi:Exig_1926 | -
Formate--Tetrahydrofolate Ligase | Formate + ATP + Tetrahydrofolate <-> ADP + Phosphate + 10-Formyltetrahydrofolate | cytosol | 6.3.4.3 | spj:MGAS2096_Spy1807 or spy:SPy_1213 | -
Methenyltetrahydrofolate Cyclohydrolase | H+ + 10-Formyltetrahydrofolate <-> H2O + 5-10-Methenyltetrahydrofolate | cytosol | 3.5.4.9 | spg:SpyM3_1157 | -
5-Formiminotetrahydrofolate ammonia-lyase (cyclizing) | 2 H+ + 5-Formiminotetrahydrofolate <-> 5-10-Methenyltetrahydrofolate + NH3 | cytosol | 4.3.1.4 | acf:AciM339_1462 | -
Methylenetetrahydrofolate Dehydrogenase (Nadp+) | NADPH + 5-10-Methenyltetrahydrofolate <-> NADP + 5-10-Methylenetetrahydrofolate | cytosol | 1.5.1.5 | spg:SpyM3_1157 | -
N2-Formyl-N1-(5-phospho-D-ribosyl)glycinamide formyltransferase | 2 H+ + Tetrahydrofolate + N-Formyl-GAR <-> H2O + 5-10-Methenyltetrahydrofolate + GAR | cytosol | 2.1.2.2 | spj:MGAS2096_Spy0027 | -
5,6,7,8-Tetrahydrofolate:Nadp+ Oxidoreductase | Folate + 2 NADPH + 2 H+ <-> 2 NADP + Tetrahydrofolate | cytosol | 1.5.1.3 | spg:SpyM3_0602 | -
5,6,7,8-tetrahydrofolate:NADP+ oxidoreductase | NADP + Tetrahydrofolate <-> NADPH + H+ + Dihydrofolate | cytosol | 1.5.1.3 | spg:SpyM3_0602 | -
Dihydrofolate:NAD+ oxidoreductase | NAD + Dihydrofolate <-> NADH + H+ + Folate | cytosol | 1.5.1.3 | spg:SpyM3_0602 | -
5,6,7,8-Tetrahydrofolate:NAD+ oxidoreductase | 2 NAD + Tetrahydrofolate <-> 2 NADH + 2 H+ + Folate | cytosol | 1.5.1.3 | spg:SpyM3_0602 | -
Dihydrofolate:NADP+ oxidoreductase | NADP + Dihydrofolate <-> NADPH + H+ + Folate | cytosol | 1.5.1.3 | spg:SpyM3_0602 | -
5,6,7,8-Tetrahydrofolate:NAD+ oxidoreductase | NADH + H+ + Dihydrofolate <-> NAD + Tetrahydrofolate | cytosol | 1.5.1.3 | spg:SpyM3_0602 | -
5-Formyltetrahydrofolate Cyclo-Ligase | ATP + 5-Formyltetrahydrofolate -> ADP + Phosphate + 5-10-Methenyltetrahydrofolate | cytosol | 6.3.3.2 | rum:CK1_06990 | -

Genes: eat:EAT1b_2867, spj:MGAS2096_Spy1359, esi:Exig_1926, spj:MGAS2096_Spy1807, spy:SPy_1213, spj:MGAS2096_Spy1805, acf:AciM339_1462, spg:SpyM3_1157, spg:SpyM3_0602, rum:CK1_06990, spj:MGAS2096_Spy0027